AGORA2 Solobacterium moorei F0204, a genome-scale metabolic model of Solobacterium moorei F0204: subsystems with one or two reactions

1. 3, 4-Dihydroxyphenylethyleneglycol:NAD+ Oxidoreductase, EC 1.1.1.1
   3,4-Dihydroxymandelaldehyde + H+ + NADH <=> 3,4-Dihydroxyphenylethyleneglycol + NAD+  (cytosol)
   Genes: g.3055.peg.178 or g.3055.peg.654 or g.3055.peg.939
2. Tyrosine Transaminase, EC 2.6.1.1, 2.6.1.5, 2.6.1.57, 2.6.1.9
   2-Oxoglutarate + L-tyrosine <=> 3-(4-hydroxyphenyl)pyruvate + L-glutamate  (cytosol)
   Genes: 706433.3.1347_21_16.peg or 706433.3.1347_21_16.peg
Subsystem: Tyrosine metabolism

1. Aminobutyraldehyde Dehydrogenase, EC 1.2.1.-, 1.2.1.19, 1.2.1.3
   4-Aminobutanal + H2O + NAD+ => 4-Aminobutanoate + 2 H+ + NADH  (cytosol)
   Genes: g.3055.peg.804
Subsystem: Beta-alanine metabolism

1. L-ascorbate 6-phosphate lactonase, EC 3.1.1.-
   L-ascorbate-6-phosphate + H2O => 3-keto-L-gulonate-6-phosphate + H+  (cytosol)
   Genes: g.3055.peg.1794
Subsystem: Ascorbate and aldarate metabolism

1. Coproporphyrinogen Oxidase (O2 Required), EC 1.3.3.3
   Coproporphyrinogen III + 2 H+ + O2 => 2 CO2 + 2 H2O + Protoporphyrinogen IX  (cytosol)
   Genes: g.3055.peg.1880
Subsystem: Heme synthesis

1. formimidoylglutamase, EC 3.5.3.8
   N-Formimidoyl-L-glutamate + H2O + H+ => Formamide + L-glutamate  (cytosol)
   Genes: g.3055.peg.472
2. Histidine Decarboxylase, EC 4.1.1.22, 4.1.1.28
   H+ + L-histidine => CO2 + Histamine  (cytosol)
   Genes: g.3055.peg.1268
Subsystem: Histidine metabolism

1. Glutamyl-tRNA synthetase, EC 6.1.1.17
   ATP + L-glutamate + tRNA (Glu) => AMP + L-Glutamyl-tRNA(Glu) + Diphosphate  (cytosol)
   Genes: g.3055.peg.82
Subsystem: tRNA Charging

1. Glycerate Kinase, EC 2.7.1.165, 2.7.1.31
   ATP + D-glycerate => D-Glycerate 2-phosphate + ADP + H+  (cytosol)
   Genes: g.3055.peg.442
Subsystem: Glyoxylate and dicarboxylate metabolism

1. 3-deoxy-manno-octulosonate cytidylyltransferase, EC 2.7.7.38
   CTP + 3-Deoxy-D-manno-2-octulosonate => CMP-3-deoxy-D-manno-octulosonate + Diphosphate  (cytosol)
   Genes: g.3055.peg.1644
Subsystem: Lipopolysaccharide biosynthesis

1. Malonyl Coenzyme A-Acp Transacylase, EC 2.3.1.85
   acyl carrier protein + Malonyl-CoA <=> CoA + Malonyl-[acyl-carrier protein]  (cytosol)
Subsystem: Fatty acid oxidation

1. Mevalonate Kinase (ATP) Cytosol
   ATP + (R)-mevalonate => (R)-5-phosphonatomevalonate(3-) + ADP + H+  (cytosol)
   Genes: g.3055.peg.1715
Subsystem: Squalene and cholesterol synthesis

1. Inorganic Diphosphatase, EC 3.6.1.1
   H2O + Diphosphate => H+ + 2 phosphate  (cytosol)
   Genes: g.3055.peg.1437 or g.3055.peg.19
Subsystem: Oxidative phosphorylation

1. Retinol Dehydrogenase (All-Trans), EC 1.1.1.1, 1.1.1.105
   NAD+ + All-trans-Retinol <=> H+ + NADH + All-trans-Retinal  (cytosol)
   Genes: g.3055.peg.939 or g.3055.peg.178 or g.3055.peg.654
Subsystem: Vitamin A metabolism

1. hydrogen peroxide reductase (thioredoxin), EC 1.11.1.7
   Hydrogen peroxide + Reduced thioredoxin => 2 H2O + Oxidized thioredoxin  (cytosol)
   Genes: g.3055.peg.38
Subsystem: ROS detoxification

1. Peptide-methionine thioredoxin-disulfide S-oxidoreductase
   H2O + Peptide-L-methionine + Oxidized thioredoxin <=> Peptide-L-methionine (R)-S-oxide + Reduced thioredoxin  (cytosol)
   Genes: g.3055.peg.766
Subsystem: Others

1. Thioredoxin reductase (EC 1.8.1.9)
   H+ + NADPH + Oxidized thioredoxin <=> NADP+ + Reduced thioredoxin  (cytosol)
   Genes: g.3055.peg.186 or g.3055.peg.1553
2. Thiosulfate thiol sulfurtransferase
   2 Reduced glutathione + thiosulfate(2-) <=> Oxidized glutathione + Hydrogen sulfide + Sulfite  (cytosol)
   Genes: g.3055.peg.393
Subsystem: Sulfur metabolism

1. ATP:(R)-Glycerate 3-Phosphotransferase Ec:2.7.1.31
   ATP + D-glycerate => 3-Phospho-D-glycerate + ADP + H+  (cytosol)
   Genes: ((g.3055.peg.401)) or ((g.3055.peg.442))
Subsystem: Unassigned

1. Alcohol Dehydrogenase Bile Acid Biosynthesis
   NAD+ + 5beta-cholestane-3alpha,7alpha,26-triol <=> H+ + NADH + 3alpha,7alpha-dihydroxy-5beta-cholestan-26-al  (cytosol)
   Genes: g.3055.peg.654 or g.3055.peg.178 or g.3055.peg.939
Subsystem: Bile acid synthesis